Terpenoid backbone biosynthesis in Mitsuokella jalaludinii DSM 13811
Subsystem of AGORA2 Mitsuokella jalaludinii DSM 13811, a genome-scale metabolic model of Mitsuokella jalaludinii DSM 13811, version 2.01. It holds 14 reactions and 10 genes.
Reactions are grouped by the subsystem they have in other AGORA2 strains.

- Glyceraldehyde 3-phosphate + H+ + Pyruvate → CO2 + 1-deoxy-D-xylulose 5-phosphate in the cytoplasm. 1-deoxy-D-xylulose 5-phosphate synthase (EC 4.1.3.37), encoded by g.241944.CDS.952.
- 1-deoxy-D-xylulose 5-phosphate + H+ + NADPH ⇌ 2-C-methyl-D-erythritol 4-phosphate + NADP+ in the cytoplasm. 1-deoxy-D-xylulose reductoisomerase, reversible (EC 1.1.1.267), encoded by g.241944.CDS.1068.
- 2-C-methyl-D-erythritol 4-phosphate + CTP + H+ → 4-(cytidine 5-diphospho)-2-C-methyl-D-erythritol + Diphosphate in the cytoplasm. 2-C-methyl-D-erythritol 4-phosphate cytidylyltransferase (EC 2.7.7.60), encoded by g.241944.CDS.33 or g.241944.CDS.1543.
- 4-(cytidine 5-diphospho)-2-C-methyl-D-erythritol + ATP → 2-phospho-4-(cytidine 5-diphospho)-2-C-methyl-D-erythritol + ADP + H+ in the cytoplasm. 4-(cytidine 5-diphospho)-2-C-methyl-D-erythritol kinase (EC 2.7.1.148), encoded by g.241944.CDS.930.
- 2-phospho-4-(cytidine 5-diphospho)-2-C-methyl-D-erythritol → 2-C-methyl-D-erythritol 2,4-cyclodiphosphate + CMP in the cytoplasm. 2-C-methyl-D-erythritol 2,4-cyclodiphosphate synthase (EC 4.6.1.12), encoded by g.241944.CDS.280.
- 2-C-methyl-D-erythritol 2,4-cyclodiphosphate + NADH → 1-hydroxy-2-methyl-2-(E)-butenyl 4-diphosphate + H2O + NAD+ in the cytoplasm. 2C-methyl-D-erythritol 2,4 cyclodiphosphate dehydratase (EC 1.17.7.1), encoded by g.241944.CDS.1736.
- 1-hydroxy-2-methyl-2-(E)-butenyl 4-diphosphate + H+ + NADH → Dimethylallyl diphosphate + H2O + NAD+ in the cytoplasm. 1-hydroxy-2-methyl-2-(E)-butenyl 4-diphosphate reductase (dmpp) (EC 1.17.1.2), encoded by g.241944.CDS.728.
- 1-hydroxy-2-methyl-2-(E)-butenyl 4-diphosphate + H+ + NADPH ⇌ Dimethylallyl diphosphate + H2O + NADP+ in the cytoplasm. 4-hydroxy-3-methylbut-2-enyl diphosphate reductase (NADP), reversible (EC 1.17.1.2), encoded by g.241944.CDS.728.
- 1-hydroxy-2-methyl-2-(E)-butenyl 4-diphosphate + H+ + NADH → H2O + Isopentenyl diphosphate + NAD+ in the cytoplasm. 1-hydroxy-2-methyl-2-(E)-butenyl 4-diphosphate reductase (ipdp) (EC 1.17.1.2), encoded by g.241944.CDS.728.
- 2-trans,6-trans,10-trans-geranylgeranyl diphosphate(3-) + Isopentenyl diphosphate → all-trans-Pentaprenyl diphosphate + Diphosphate in the cytoplasm. geranylgeranyltranstransferase (EC 2.5.1.81), encoded by g.241944.CDS.1178 or g.241944.CDS.436.
- Isopentenyl diphosphate + all-trans-Pentaprenyl diphosphate → all-trans-Hexaprenyl diphosphate + Diphosphate in the cytoplasm. trans-pentaprenyltranstransferase (EC 2.5.1.90), encoded by g.241944.CDS.1178 or g.241944.CDS.436.
- all-trans-Hexaprenyl diphosphate + Isopentenyl diphosphate → all-trans-Heptaprenyl diphosphate + Diphosphate in the cytoplasm. trans-hexaprenyltranstransferase (EC 2.5.1.30), encoded by g.241944.CDS.1178 or (g.241944.CDS.436 and unknown gene).
- all-trans-Heptaprenyl diphosphate + Isopentenyl diphosphate → all-trans-Octaprenyl diphosphate + Diphosphate in the cytoplasm. all-trans-Heptaprenyltransferase (EC 2.5.1.90), encoded by g.241944.CDS.1178.
- 1-hydroxy-2-methyl-2-(E)-butenyl 4-diphosphate + H+ + NADPH → H2O + Isopentenyl diphosphate + NADP+ in the cytoplasm. isopentenyl-diphosphateNAD(P)+ oxidoreductase (EC 1.17.1.2), encoded by g.241944.CDS.728.